EMBL GEMs Parasutterella excrementihominis YIT 11859, a genome-scale metabolic model of Parasutterella excrementihominis YIT 11859: subsystems with one or two reactions
The model file names no subsystems; reactions are grouped by the subsystem or pathway that their identifiers have in BiGG, VMH, KEGG or MetaCyc, so a group may be only a fragment of its pathway.

Benzoate degradation
1. 3-oxoadipyl-CoA thiolase (3OXCOAT), EC 2.3.1.174
   CoA + 3-Oxoadipyl-CoA → Acetyl-CoA + Succinyl-CoA  (cytosol)

Aminosugars metabolism
1. Phosphoacetylglucosamine mutase (ACGAMPM), EC 5.4.2.3
   N-Acetyl-D-glucosamine 6-phosphate ⇌ N-Acetyl-D-glucosamine 1-phosphate  (cytosol)

Nucleotides and nucleic acids
1. Deoxycytidine kinase (ADADir), EC 2.7.1.145, 2.7.1.213, 2.7.1.74
   ATP + Deoxycytidine → ADP + DCMP + H+  (cytosol)
2. Deoxyinosine kinase (DINSK)
   ATP + Deoxyinosine → ADP + DIMP  (cytosol)

Purine metabolism (De novo)
1. Phosphoribosylaminoimidazole carboxylase  ATP dependent (AIRC1)
   5-amino-1-(5-phospho-D-ribosyl)imidazole + ATP + CO2 + H2O → 5-amino-1-(5-phospho-D-ribosyl)imidazole-4-carboxylate + ADP + 2 H+ + Phosphate  (cytosol)
   Genes: HMPREF9439_RS02085 and purE

Glycerolipid metabolism
1. Alcohol dehydrogenase  glycerol  NADP (ALCD19y), EC 1.1.1.72
   D-Glyceraldehyde + H+ + NADPH → Glycerol + NADP+  (cytosol)
   Genes: HMPREF9439_RS06375

Aromatic Compound degradation
1. Benzoylsuccinyl-CoA thiolase (BSCT)
   CoA + 4 H+ + O-Succinylbenzoyl-CoA ⇌ Succinyl-CoA + Benzoyl-CoA  (cytosol)
2. Succinyl:benzoate CoA transferase (SUCBZT1)
   4 H+ + Succinyl-CoA + Benzoate ⇌ Succinate + Benzoyl-CoA  (cytosol)

Alternate Carbon and Nitrogen source, Amines and Polyamines Metabolism
1. CHOLINE-SULFATASE-RXN (CHOLSH), EC 3.1.6.6
   H2O + Choline sulfate → Choline + H+ + Sulfate  (cytosol)
   Genes: HMPREF9439_RS09670

Nucleotide Metabolism
1. CMP deaminase (CMPDAi), EC 3.5.4.12
   CMP + H+ + H2O → Ammonium + UMP  (cytosol)
   Genes: HMPREF9439_RS03440
2. 5-Methylcytosine aminohydrolase (MCSNAH), EC 3.5.4.1
   H+ + H2O + 5-Methylcytosine ⇌ Ammonium + Thymine  (cytosol)
   Genes: WP_008812038.1

Riboflavin metabolism
1. GTP cyclohydrolase II (GTPCII)
   GTP + 3 H2O → Formate + 2 H+ + Diphosphate + 2 5 Diamino 6 hydroxy 4 5 phosphoribosylamino pyrimidine  (cytosol)
2. Diaminohydroxyphosphoribosylaminopyrimidine deaminase (DHPPDA)
   H+ + H2O + 2 5 Diamino 6 hydroxy 4 5 phosphoribosylamino pyrimidine → 5-Amino-6-(5'-phosphoribosylamino)uracil + Ammonium  (cytosol)
   Genes: ribD

Lysine metabolism
1. D Lysine2 oxoglutarate aminotransferase (DLYSOXGAT)
   2-Oxoglutarate + D-Lysine ⇌ D-Glutamate + 6-Amino-2-oxohexanoate  (cytosol)
   Genes: HMPREF9439_RS07205
2. D Lysinepyruvate aminotransferase (DLYSPYRAT)
   Pyruvate + D-Lysine ⇌ D-Alanine + 6-Amino-2-oxohexanoate  (cytosol)
   Genes: HMPREF9439_RS07205

Fatty acid activation
1. Fatty acid  CoA ligase  hexadecanoate (FACOAL160), EC 6.2.1.3
   ATP + CoA + Hexadecanoate (n-C16:0) → AMP + Palmitoyl-CoA (n-C16:0CoA) + Diphosphate  (cytosol)
   Genes: HMPREF9439_RS00380 or HMPREF9439_RS00375

Fructose and mannose metabolism
1. D Fructose 1 phosphate D glyceraldehyde 3 phosphate lyase (FBA2), EC 4.1.2.13
   D-Fructose 1-phosphate ⇌ Dihydroxyacetone phosphate + D-Glyceraldehyde  (cytosol)
   Genes: fba
2. Mannose 1 phosphate guanylyltransferase (MAN1PT), EC 2.7.7.13
   GTP + H+ + D-Mannose 1-phosphate → GDP-D-mannose + Diphosphate  (cytosol)
   Genes: WP_008864993.1

Wood Ljungadhl Pathway
1. Formate Dehydrogenase(Ferredoxin dependent) (FDH7)
   CO2 + H+ + Ferredoxin (reduced form 4:2) → Formate + Ferredoxin (oxidized form 4:2)  (cytosol)
   Genes: HMPREF9439_RS05530

Central Metabolism
1. Glycerol-3-phosphate dehydrogenase (FAD) (G3PD), EC 1.1.99.5
   FAD + Glycerol 3-phosphate → Dihydroxyacetone phosphate + FADH2  (cytosol)
   Genes: WP_008864919.1

Putative Transporters
1. 4-aminobutyrate/glutamate antiport (GLUABUTt7)
   4-Aminobutanoate [cytosol] + L-Glutamate [extracellular space] ⇌ L-Glutamate [cytosol] + 4-Aminobutanoate [extracellular space]
   Genes: HMPREF9439_RS05735

Glyoxylate Metabolism
1. Glycolate dehydrogenase (NAD) (GLYCLTDx), EC 1.1.1.79
   Glyoxylate + H+ + NADH → Glycolate + NAD+  (cytosol)
   Genes: HMPREF9439_RS11125
2. Glycolate dehydrogenase (NADP) (GLYCLTDy), EC 1.1.1.79
   Glyoxylate + H+ + NADPH → Glycolate + NADP+  (cytosol)
   Genes: HMPREF9439_RS11125

Glyoxylate and dicarboxylate metabolism
1. Glycolate oxidase (GLYCTO1), EC 1.1.3.15
   Glycolate + O2 → Glyoxylate + Hydrogen peroxide  (cytosol)
2. Serine-glyoxilate aminotransferase (SPT_syn), EC 2.6.1.45
   Glyoxylate + L-Serine ⇌ Glycine + Hydroxypyruvate  (cytosol)

Methylglyoxal Metabolism
1. Hydroxyacylglutathione hydrolase (GLYOX), EC 3.1.2.6
   H2O + (R)-S-Lactoylglutathione → Reduced glutathione + H+ + D-Lactate  (cytosol)
   Genes: WP_008863630.1
2. Methylglyoxal synthase (MGSA), EC 4.2.3.3
   Dihydroxyacetone phosphate → Methylglyoxal + Phosphate  (cytosol)
   Genes: none (spontaneous)

Calvin cycle/Pentose phosphate pathway
1. Glyoxalase I; Ni-dependent (GLYOX_1), EC 4.4.1.5
   (R)-S-Lactoylglutathione ⇌ Reduced glutathione + Methylglyoxal  (cytosol)

Butanoate metabolism
1. HCO3 equilibration reaction (HCO3E), EC 4.2.1.1
   CO2 + H2O ⇌ H+ + Bicarbonate  (cytosol)
   Genes: HMPREF9439_RS05840 (can also be spontaneous)

Tyrosine metabolism
1. 2-hydroxyhepta-2,4-diene-1,7-dioate isomerase (HHDDI)
   2-Hydroxyhepta-2-4-dienedioate ⇌ 2-Oxohept-3-ene-1,7-dioate  (cytosol)
   Genes: HMPREF9439_RS10070

Pyruvate metabolism
1. Lactate racemase (LacR), EC 5.1.2.1
   L-Lactate ⇌ D-Lactate  (cytosol)
   Genes: HMPREF9439_RS02870

Polyprenyl Metabolism
1. 2C-methyl-D-erythritol 2,4 cyclodiphosphate dehydratase (MECDPDH)
   2-C-methyl-D-erythritol 2,4-cyclodiphosphate + H+ → 1-hydroxy-2-methyl-2-(E)-butenyl 4-diphosphate + H2O  (cytosol)
   Genes: ispG

Inositol phosphate metabolism
1. Myo Inositol 1 phosphate synthase (MI1PS), EC 5.5.1.4
   D-Glucose 6-phosphate → 1D-myo-Inositol 1-phosphate  (cytosol)

Respiratory chain
1. NADPHQR
   H+ + NADPH + Menaquinone 6 → NADP+ + Menaquinol 6  (cytosol)
   Genes: HMPREF9439_RS04340

NAD Metabolism
1. Nicotinate-mononucleotide adenylyltransferase (NADS2), EC 6.3.5.1
   ATP + Deamino-NAD+ + L-Glutamine + H2O → AMP + L-Glutamate + H+ + NAD+ + Diphosphate  (cytosol)
   Genes: HMPREF9439_RS11340
2. Nicotinamide ribonucleotide phosphohydrolase (NMNHYD), EC 3.1.3.5
   H2O + NMN → Phosphate + N Ribosylnicotinamide C11H15N2O5  (cytosol)

Other
1. Ammomnium proton dissociation (NH3c)
   H+ + Ammonia ⇌ Ammonium  (cytosol)
   Genes: none (spontaneous)

Biomass and maintenance functions
1. Nucleoside-triphosphatase (ATP) (NTP1), EC 3.6.4.9
   ATP + H2O → ADP + H+ + Phosphate  (cytosol)
   Genes: ftsH or dnaK or hscA or rsgA
2. ATP maintenance requirement (ATPM), EC 3.6.1.15, 3.6.1.3, 3.6.1.5
   ATP + H2O → ADP + H+ + Phosphate  (cytosol)
   Genes: none (spontaneous)

Amino Acid Metabolism
1. Ornithine transacetylase (ORNTAC), EC 2.3.1.35
   N2-Acetyl-L-ornithine + L-Glutamate ⇌ N-Acetyl-L-glutamate + Ornithine  (cytosol)
   Genes: HMPREF9439_RS08050 or argJ

Respiration
1. Polyphosphate kinase (PPK2r)
   ATP + Diphosphate → ADP + Inorganic triphosphate  (cytosol)
   Genes: ppk1 or WP_083769641.1
2. Polyphosphate kinase (PPKr)
   ATP + Phosphate → ADP + Diphosphate  (cytosol)
   Genes: WP_083769641.1

Vitamin B6 metabolism
1. Pyridoxine oxidase (PYDXNO), EC 1.4.3.5
   O2 + Pyridoxine → Hydrogen peroxide + Pyridoxal  (cytosol)
   Genes: HMPREF9439_RS02470

Glycine, serine and threonine metabolism
1. SER AL (SER_AL), EC 4.3.1.19
   L-Serine → H+ + Pyruvate + Ammonia  (cytosol)
   Genes: ilvA

Cofactor Metabolism
1. SHCHCS
   Isochorismate + Succinic semialdehyde → 2-Succinyl-6-hydroxy-2,4-cyclohexadiene-1-carboxylate + Pyruvate  (cytosol)

Glycogen and sucrose metabolism
1. Sucrose phosphate synthase (SPS), EC 2.4.1.14
   D-Fructose 6-phosphate + UDPglucose → H+ + Sucrose 6-phosphate + UDP  (cytosol)
   Genes: HMPREF9439_RS09620

SUCC transport
1. Succinate transport via ABC system (SUCCabc)
   ATP [cytosol] + H2O [cytosol] + Succinate [extracellular space] → ADP [cytosol] + H+ [cytosol] + Phosphate [cytosol] + Succinate [cytosol]
   Genes: HMPREF9439_RS12130

FUM transport
1. Succinate:fumarate antiporter (SUCFUMt)
   Succinate [cytosol] + Fumarate [extracellular space] ⇌ Fumarate [cytosol] + Succinate [extracellular space]
   Genes: HMPREF9439_RS03810 or dcuC or HMPREF9439_RS02895 or HMPREF9439_RS09865

Lipopolysaccharide biosynthesis
1. DTDP-4-dehydrorhamnose reductase (TDPDRRr), EC 1.1.1.133
   DTDP-L-rhamnose + NADP+ ⇌ DTDP-4-dehydro-6-deoxy-L-mannose + H+ + NADPH  (cytosol)
   Genes: rfbD

Cofactor and Prosthetic Group Metabolism
1. Hydrogen peroxide reductase (thioredoxin) (THIORDXi), EC 1.11.1.16
   Hydrogen peroxide + Reduced thioredoxin → 2 H2O + Oxidized thioredoxin  (cytosol)
   Genes: (trxA and HMPREF9439_RS03425) or (HMPREF9439_RS03425 and HMPREF9439_RS03565)

Thiamine metabolism
1. Thiaminase (TMN), EC 3.5.99.2
   H2O + Thiamin → 4-Amino-5-hydroxymethyl-2-methylpyrimidine + 4-Methyl-5-(2-hydroxyethyl)-thiazole + H+  (cytosol)

Tryptophan metabolism
1. Tryptophan transaminase (TRPTA), EC 2.6.1.27
   2-Oxoglutarate + L-Tryptophan ⇌ L-Glutamate + Indolepyruvate  (cytosol)
   Genes: HMPREF9439_RS11080 or WP_008863313.1 or HMPREF9439_RS07205